Path2Models BMID000000140313: Valine, leucine and isoleucine biosynthesis
Organism: Streptomyces bingchenggensis (strain BCW-1)
24 reactions and 39 genes.
The model assigns no subsystems; reactions are grouped by the KEGG pathway of their KEGG reaction, so a group may be only a fragment of its pathway. Arrows are two-way because the pipeline did not curate directions.

1. R03898 (MNXR15483_i), EC 4.2.1.35
   H2O + citraconate(2-) ⇌ D-erythro-3-methylmalate(2-)  (intracellular)
   Genes: SBI_03510 or SBI_03511
   KEGG R03898

2. (2R,3S)-3-methylmalate:NAD+ oxidoreductase (MNXR14719_i), EC 1.1.1.85, 1.1.1.n5
   NADH(2-) + CO(2) + 2-oxobutanoate ⇌ D-erythro-3-methylmalate(2-) + NAD(+)  (intracellular)
   Genes: SBI_03531
   KEGG R00994

3. L-Valine:NAD+ oxidoreductase(deaminating) (MNXR14818_i), EC 1.4.1.23, 1.4.1.9
   H(+) + NADH(2-) + NH4(+) + 3-methyl-2-oxobutanoate ⇌ L-valine zwitterion + H2O + NAD(+)  (intracellular)
   Genes: SBI_05732 or SBI_00903 or SBI_02425 or SBI_03530 or SBI_04238
   KEGG R01434

4. 3-Isopropylmalate:NAD+ oxidoreductase (MNXR3132_i), EC 1.1.1.85
   H(+) + NADH(2-) + (2S)-2-isopropyl-3-oxosuccinate(2-) ⇌ NAD(+) + (2R,3S)-3-isopropylmalate(2-)  (intracellular)
   Genes: SBI_03531
   KEGG R04426

5. 3-Isopropylmalate hydro-lyase (MNXR3133_i), EC 4.2.1.33
   (2R,3S)-3-isopropylmalate(2-) ⇌ 2-isopropylmaleate(2-) + H2O  (intracellular)
   Genes: SBI_03510 or SBI_03511 or MetaCyc_GHKA_3527_MONOMER or MetaCyc_GHKA_3528_MONOMER
   KEGG R04001

6. 2-Isopropylmalate hydro-lyase (MNXR3134_i), EC 4.2.1.33
   (2S)-2-isopropylmalate(2-) ⇌ 2-isopropylmaleate(2-) + H2O  (intracellular)
   Genes: SBI_03510 or SBI_03511
   KEGG R03968

7. L-leucine:NAD+ oxidoreductase (deaminating) (MNXR5732_i), EC 1.4.1.9
   H(+) + NADH(2-) + NH4(+) + 4-methyl-2-oxopentanoate ⇌ L-leucine zwitterion + H2O + NAD(+)  (intracellular)
   Genes: SBI_02425 or SBI_03530
   KEGG R01088

8. L-Leucine:2-oxoglutarate aminotransferase (MNXR31792_i), EC 2.6.1.42, 2.6.1.6, 2.6.1.67
   4-methyl-2-oxopentanoate + L-glutamate ⇌ L-leucine zwitterion + 2-oxoglutarate  (intracellular)
   Genes: SBI_02425 or SBI_03530 or MetaCyc_GHKA_1814_MONOMER or MetaCyc_GHKA_3552_MONOMER
   KEGG R01090

9. L-Valine:2-oxoglutarate aminotransferase (MNXR32586_i), EC 2.6.1.42, 2.6.1.6
   3-methyl-2-oxobutanoate + L-glutamate ⇌ L-valine zwitterion + 2-oxoglutarate  (intracellular)
   Genes: SBI_02425 or SBI_03530 or SBI_00903 or SBI_04238 or SBI_05732 or MetaCyc_GHKA_1814_MONOMER or MetaCyc_GHKA_3552_MONOMER
   KEGG R01214

10. L-Isoleucine:2-oxoglutarate aminotransferase (MNXR31743_i), EC 2.6.1.42, 2.6.1.67
   2-oxoglutarate + L-isoleucine zwitterion ⇌ (S)-3-methyl-2-oxovalerate + L-glutamate  (intracellular)
   Genes: SBI_02425 or SBI_03530 or MetaCyc_GHKA_1814_MONOMER or MetaCyc_GHKA_3552_MONOMER
   KEGG R02199

11. (R)-2,3-Dihydroxy-3-methylpentanoate hydro-lyase (MNXR1536_i), EC 4.2.1.9
   H2O + (S)-3-methyl-2-oxovalerate ⇌ (2R,3R)-2,3-dihydroxy-3-methylpentanoate  (intracellular)
   Genes: SBI_00453 or SBI_01872 or SBI_05988 or SBI_08106 or MetaCyc_GHKA_454_MONOMER or MetaCyc_GHKA_1873_MONOMER or MetaCyc_GHKA_6042_MONOMER or MetaCyc_GHKA_8184_MONOMER
   KEGG R05070

12. (R)-2,3-Dihydroxy-3-methylpentanoate:NADP+ oxidoreductase (isomerizing) (MNXR15892_i), EC 1.1.1.86
   H(+) + (R)-3-hydroxy-3-methyl-2-oxopentanoate + NADPH ⇌ (2R,3R)-2,3-dihydroxy-3-methylpentanoate + NADP(+)  (intracellular)
   Genes: SBI_03555
   KEGG R05068

13. (R)-2,3-Dihydroxy-3-methylbutanoate:NADP+ oxidoreductase (isomerizing) (MNXR15675_i), EC 1.1.1.86
   H(+) + 3-hydroxy-3-methyl-2-oxobutanoate + NADPH ⇌ NADP(+) + 2,3-dihydroxy-3-methylbutanoate  (intracellular)
   Genes: SBI_03555
   KEGG R04440

14. 2,3-Dihydroxy-3-methylbutanoate hydro-lyase (MNXR1535_i), EC 4.2.1.9
   2,3-dihydroxy-3-methylbutanoate ⇌ H2O + 3-methyl-2-oxobutanoate  (intracellular)
   Genes: SBI_00453 or SBI_01872 or SBI_05988 or SBI_08106 or MetaCyc_GHKA_454_MONOMER or MetaCyc_GHKA_1873_MONOMER or MetaCyc_GHKA_6042_MONOMER or MetaCyc_GHKA_8184_MONOMER
   KEGG R01209, R04441

15. acetyl-CoA:3-methyl-2-oxobutanoate C-acetyltransferase (thioester-hydrolysing, carboxymethyl-forming) (MNXR3135_i), EC 2.3.3.13, 4.1.3.12
   H2O + acetyl-CoA(4-) + 3-methyl-2-oxobutanoate ⇌ H(+) + CoA + (2S)-2-isopropylmalate(2-)  (intracellular)
   Genes: SBI_03529 or SBI_07175 or SBI_07932 or MetaCyc_GHKA_7249_MONOMER or MetaCyc_GHKA_8010_MONOMER
   KEGG R01213

16. L-Valine:pyruvate aminotransferase (MNXR5342_i), EC 2.6.1.66
   3-methyl-2-oxobutanoate + L-alanine zwitterion ⇌ L-valine zwitterion + pyruvate  (intracellular)
   Genes: SBI_00903 or SBI_04238 or SBI_02425 or SBI_03530 or SBI_05732
   KEGG R01215

17. pyruvate:2-oxobutanoate acetaldehydetransferase (decarboxylating) (MNXR385_i), EC 2.2.1.6, 4.1.3.18
   H(+) + 2-oxobutanoate + pyruvate ⇌ (S)-2-hydroxy-2-ethyl-3-oxobutanoate + CO(2)  (intracellular)
   Genes: SBI_00397 or SBI_02714 or SBI_03556 or SBI_03557 or MetaCyc_GHKA_398_MONOMER or MetaCyc_GHKA_3578_MONOMER or MetaCyc_GHKA_3579_MONOMER
   KEGG R08648

18. (S)-2-Aceto-2-hydroxybutanoate:NADP+ oxidoreductase (isomerizing) (MNXR15893_i), EC 1.1.1.86, 5.4.99.3
   (S)-2-hydroxy-2-ethyl-3-oxobutanoate ⇌ (R)-3-hydroxy-3-methyl-2-oxopentanoate  (intracellular)
   Genes: SBI_03555
   KEGG R05069

19. pyruvate:pyruvate acetaldehydetransferase (decarboxylating) (MNXR392_i), EC 2.2.1.6, 4.1.3.18
   H(+) + 2 pyruvate ⇌ CO(2) + 2-acetyllactate  (intracellular)
   Genes: SBI_00397 or SBI_02714 or SBI_03556 or SBI_03557 or MetaCyc_GHKA_398_MONOMER or MetaCyc_GHKA_3578_MONOMER or MetaCyc_GHKA_3579_MONOMER
   KEGG R00006, R00226

20. 2-Acetolactate methylmutase (MNXR6714_i), EC 1.1.1.86, 5.4.99.3
   3-hydroxy-3-methyl-2-oxobutanoate ⇌ 2-acetyllactate  (intracellular)
   Genes: SBI_03555
   KEGG R03052, R05071

21. R01652 (MNXR3962_i), EC 1.1.1.85
   H(+) + (2S)-2-isopropyl-3-oxosuccinate(2-) ⇌ CO(2) + 4-methyl-2-oxopentanoate  (intracellular)
   Genes: SBI_03531
   KEGG R01652

22. L-Isoleucine:NAD+ oxidoreductase(deaminating) (MNXR14982_i), EC 1.4.1.9
   H2O + L-isoleucine zwitterion + NAD(+) ⇌ H(+) + NADH(2-) + NH4(+) + (S)-3-methyl-2-oxovalerate  (intracellular)
   Genes: SBI_02425 or SBI_03530
   KEGG R02196

23. L-threonine ammonia-lyase (2-oxobutanoate-forming) (MNXR5058_i), EC 4.3.1.19
   NH4(+) + 2-oxobutanoate ⇌ L-threonine zwitterion  (intracellular)
   Genes: SBI_00883 or SBI_04273 or MetaCyc_GHKA_884_MONOMER or MetaCyc_GHKA_3639_MONOMER or MetaCyc_GHKA_4298_MONOMER or MetaCyc_GHKA_9981_MONOMER
   KEGG R00996

24. (R)-2-Methylmalate hydro-lyase (MNXR7636_i), EC 4.2.1.35
   H2O + citraconate(2-) ⇌ D-citramalate(2-)  (intracellular)
   Genes: SBI_03510 or SBI_03511
   KEGG R03896

Genes: SBI_00883, SBI_04273, MetaCyc_GHKA_884_MONOMER, MetaCyc_GHKA_3639_MONOMER, MetaCyc_GHKA_4298_MONOMER, MetaCyc_GHKA_9981_MONOMER, SBI_02425, SBI_03530, SBI_00903, SBI_04238, SBI_05732, MetaCyc_GHKA_1814_MONOMER, MetaCyc_GHKA_3552_MONOMER, SBI_03510, SBI_03511, SBI_03531, SBI_03555, MetaCyc_GHKA_3527_MONOMER, MetaCyc_GHKA_3528_MONOMER, SBI_03529, SBI_07175, SBI_07932, MetaCyc_GHKA_7249_MONOMER, MetaCyc_GHKA_8010_MONOMER, SBI_00453, SBI_01872, SBI_05988, SBI_08106, MetaCyc_GHKA_454_MONOMER, MetaCyc_GHKA_1873_MONOMER, MetaCyc_GHKA_6042_MONOMER, MetaCyc_GHKA_8184_MONOMER, SBI_00397, SBI_02714, SBI_03556, SBI_03557, MetaCyc_GHKA_398_MONOMER, MetaCyc_GHKA_3578_MONOMER, MetaCyc_GHKA_3579_MONOMER